AGORA2 Clostridium clostridioforme 90B1: Urea cycle
Organism: Clostridium clostridioforme 90B1
9 reactions and 19 genes.

- Acetyl-CoA + L-glutamate -> N-acetyl-L-glutamate(2-) + CoA + H+ in the cytosol. N-acetylglutamate synthase (EC 2.3.1.1), encoded by 999409.3.4819_2.peg or 999409.3.4820_19_1.peg or 999409.3.4820_19_1.peg.
- N(2)-acetyl-L-ornithine + H2O <-> Acetate + Ornithine in the cytosol. Acetylornithine deacetylase, reversible (EC 3.5.1.14, 3.5.1.16), encoded by 999409.3.4822_8.peg.
- L-citrulline + H2O + 2 H+ <-> CO2 + Ammonium + Ornithine in the cytosol. L Citrulline N5 carbamoyldihydrolase, encoded by WP_002584742.1 or WP_002587930.1 or HMPREF1086_RS24430 or HMPREF1086_RS20910.
- L-arginine + Glycine <-> guanidinoacetic acid + Ornithine in the cytosol. Glycine Amidinotransferase, Cytosolic (EC 2.1.4.1), encoded by HMPREF1086_RS19540 or HMPREF1086_RS10005 or WP_002586192.1.
- Carbamoyl phosphate + Ornithine <-> L-citrulline + H+ + phosphate in the cytosol. ornithine carbamoyltransferase (EC 2.1.3.3), encoded by 999409.3.128_21.peg or 999409.3.3559_21.peg.
- H+ + Ornithine -> CO2 + Putrescine in the cytosol. Ornithine Decarboxylase (EC 4.1.1.17), encoded by HMPREF1086_RS25375 or (HMPREF1086_RS10415 or HMPREF1086_RS19775 or WP_002586114.1 or WP_002586767.1).
- 2-acetamido-5-oxopentanoate + NADP+ + phosphate <-> N-acetyl-L-gamma-glutamyl phosphate(3-) + H+ + NADPH in the cytosol. N-acetyl-g-glutamyl-phosphate reductase (EC 1.2.1.38), encoded by 999409.3.4821_5.peg.
- L-arginine + H2O -> Ornithine + Urea in the cytosol. Arginase (EC 3.5.3.1), encoded by HMPREF1086_RS12965.
- L-Glutamate 5-semialdehyde -> 1-Pyrroline-5-carboxylate + H2O + H+ in the cytosol. L-Glutamate 5-Semialdehyde Dehydratase (Spontaneous), no gene assigned.